EMBL GEMs Photobacterium leiognathi ATCC 25521: genome-scale metabolic model of Photobacterium leiognathi ATCC 25521
Built automatically with CarveMe from the RefSeq genome (Machado et al. 2018, PMID 30192979).

The model has 2074 reactions, 1408 metabolites and 938 genes. Metabolites by compartment: cytosol 838, periplasm 329, extracellular space 241.
The model file names no subsystems; reactions are grouped by the subsystem or pathway that their identifiers have in BiGG, VMH, KEGG or MetaCyc, so a group may be only a fragment of its pathway.

Subsystems (reactions, genes):
- Exchange and demand reactions: 238, 0
- Glycerophospholipid metabolism: 216, 24
- Transport, Outer Membrane Porin: 201, 7
- Transport, Inner Membrane: 180, 96
- Cofactor and Prosthetic Group Biosynthesis: 162, 151
- Nucleotide Salvage Pathway: 126, 74
- Cell Envelope Biosynthesis: 103, 41
- Alternate Carbon Metabolism: 71, 68
- Transport: 65, 84
- Membrane Lipid Metabolism: 58, 28
- Lipopolysaccharide Biosynthesis / Recycling: 50, 29
- Inorganic Ion Transport and Metabolism: 44, 45
- Transport, extracellular: 41, 36
- Oxidative Phosphorylation: 35, 44
- Murein Recycling: 33, 30
- Transport, Outer Membrane: 30, 15
- Arginine and proline metabolism: 27, 26
- Purine and Pyrimidine Biosynthesis: 22, 23
- Tyrosine, Tryptophan, and Phenylalanine Metabolism: 20, 22
- Reactions with no subsystem: 17, 16
- Valine, leucine, and isoleucine metabolism: 16, 17
- Methionine Metabolism: 15, 13
- Glycolysis / Gluconeogenesis: 15, 25
- Threonine and Lysine Metabolism: 14, 18
- PHAs Metabolism: 14, 1
- Pentose phosphate pathway: 14, 12
- Pyruvate metabolism: 12, 15
- Cysteine Metabolism: 12, 24
- Glycine and Serine Metabolism: 12, 15
- Murein Biosynthesis: 12, 8
- Citric Acid Cycle: 11, 14
- Histidine metabolism: 11, 9
- Alanine and Aspartate Metabolism: 10, 11
- Nitrogen metabolism: 10, 7
- Folate Metabolism: 9, 6
- 4 hydroxyphenylacetate catabolism: 8, 3
- Anaplerotic Reactions: 7, 10
- Tyrosine metabolism: 6, 4
- Aromatic Compounds Degradation, B Ketoadipate pathway: 6, 2
- Lysine metabolism: 6, 3
- Fatty Acid Metabolism: 6, 6
- Vitamins and Cofactor Biosynthesis: 5, 2
- Glutamate metabolism: 5, 10
- Methylglyoxal Metabolism: 4, 6
- Carbohydrates and related molecules: 4, 1
- NAD Metabolism: 4, 2
- Aromatic Acid Breakdown: 3, 5
- Amino Acid Metabolism: 3, 3
- Glycerolipid metabolism: 3, 5
- Sulfur metabolism: 3, 2
- Respiratory chain: 3, 3
- Glyoxylate and dicarboxylate metabolism: 3, 4
- Glycine, serine, alanine, and threonine metabolism: 3, 3
- Glyoxylate Metabolism: 3, 2
- Mannan Metabolism: 3, 1
- Alternate Carbon and Nitrogen source, Amines and Polyamines Metabolism: 2, 2
- Nucleotides: 2, 1
- Riboflavin metabolism: 2, 4
- Energy Metabolism: 2, 1
- Putative Transporters: 2, 2
- Nitrite metabolism: 2, 1
- Central Metabolism: 2, 2
- Biomass and maintenance functions: 2, 3
- TCA cycle: 2, 2
- Gluconeogenesis: 2, 0
- Benzoate degradation: 1, 1
- Urea cycle and metabolism of amino groups: 1, 2
- Aminosugars metabolism: 1, 0
- Carbohydrate Metabolism: 1, 1
- Fatty Acid Degradation: 1, 1
- Propanoate metabolism: 1, 1
- Alternate Carbon, Butanediol Metabolism: 1, 0
- Thiamine metabolism: 1, 0
- IMP Biosynthesis: 1, 2
- ARG transport: 1, 1
- Glycine, serine and threonine metabolism: 1, 1
- ROS Detoxification: 1, 1
- Cellulose Metabolism: 1, 1
- Other Amino Acid Metabolism: 1, 3
- Folate biosynthesis: 1, 1
- Fatty acid activation: 1, 2
- Wood Ljungadhl Pathway: 1, 1
- Iron uptake and metabolism: 1, 3
- Glycolysis: 1, 0
- Glutathione metabolism: 1, 2
- Butanoate metabolism: 1, 2
- Terpenoid backbone biosynthesis: 1, 1
- Laminarine Metabolism: 1, 1
- Nucleotide Metabolism: 1, 1
- Polyprenyl Metabolism: 1, 1
- 1 2 Propanediol Catabolism: 1, 0
- Other: 1, 0
- Nitrate Reduction Pathway: 1, 3
- Redox Metabolism: 1, 1
- Vitamin B6 metabolism: 1, 1
- Alternate Carbon source: 1, 0
- Alanine, aspartate and glutamate metabolism: 1, 1
- Oxidoreduction of electron transfer metabolites: 1, 1
- SUCC transport: 1, 1
- FUM transport: 1, 3
- Phosphate and sulfur: 1, 1
- Lipopolysaccharide biosynthesis: 1, 1
- Cofactor and Prosthetic Group Metabolism: 1, 3
- Nucleotide interconversion: 1, 0
- Tryptophan metabolism: 1, 2

Biomass reaction Biomass reaction: 0.000215957 10-Formyltetrahydrofolate + 0.497466 L-Alanine + 0.000215957 S-Adenosyl-L-methionine + 0.286451 L-Arginine + 0.233442 L-Asparagine + 0.233442 L-Aspartate + 52.4155 ATP + 0.00504062 Calcium + 0.00504062 Chloride + 0.000557809 Coenzyme A + 9.68419e-05 Co2+ + 0.129292 CTP + 0.000686609 Cu2+ + 0.0886878 L-Cysteine + 0.0253397 DATP + 0.0261638 DCTP + 0.0261638 DGTP + 0.0253397 DTTP + 0.000215957 Flavin adenine dinucleotide oxidized + 0.00650293 Fe2+ + 0.00756142 Fe3+ + 0.254849 L-Glutamine + 0.254849 L-Glutamate + 0.59329 Glycine + 0.208303 GTP + 47.0666 H2O + 0.0917461 L-Histidine + 0.281354 L-Isoleucine + 0.189029 Potassium + 0.436303 L-Leucine + 0.332324 L-Lysine + 0.148832 L-Methionine + 0.00840103 Magnesium + 0.000215957 5,10-Methylenetetrahydrofolate + 0.000669178 Mn2+ + 9.68419e-05 Menaquinol 8 + 0.00177318 Nicotinamide adenine dinucleotide + 0.000432883 Nicotinamide adenine dinucleotide phosphate + 0.179414 L-Phenylalanine + 0.214074 L-Proline + 0.000215957 Pyridoxal 5'-phosphate + 0.000215957 Riboflavin + 0.208977 L-Serine + 0.004201 Sulfate + 0.000215957 5,6,7,8-Tetrahydrofolate + 0.000215957 Thiamine diphosphate + 0.245675 L-Threonine + 0.0550478 L-Tryptophan + 0.133541 L-Tyrosine + 0.0968419 Undecaprenyl-diphospho-N-acetylmuramoyl-(N-acetylglucosamine)-L-ala-D-glu-meso-2,6-diaminopimeloyl-D-ala-D-ala + 0.139553 UTP + 0.409798 L-Valine + 0.000330231 Zinc => 52.2462 ADP + 52.2462 H+ + 52.242 Phosphate + 0.749462 Diphosphate